# Metabolic pathways - Kwoniella dejecticola (part 3 of 8)
KEGG pathway kdj01100
Organism: Kwoniella dejecticola (Eukaryotes > Fungi > Basidiomycetes > Tremellomycetes)
Derived from the reference map by orthology, which does not show that the pathway is active here.

[Glycine cleavage system (module M00621, complete in this genome)]
(4) From the substrate of step 2: Glycine + Tetrahydrofolate <=> Ammonia + 5,10-Methylenetetrahydrofolate. Glycine + Tetrahydrofolate + NAD+ <=> 5,10-Methylenetetrahydrofolate + Ammonia + CO2 + NADH + H+ (R01221, EC 1.4.1.27). Catalysed by glycine cleavage system P protein (glycine dehydrogenase): I303_102793; dihydrolipoyl dehydrogenase: I303_101753; glycine cleavage system T protein (aminomethyltransferase): I303_100951; glycine cleavage system H protein: I303_105501 (28968755).

[Leucine biosynthesis, 2-oxoisovalerate => 2-oxoisocaproate (module M00432, complete in this genome)]
(1) 3-Methyl-2-oxobutanoic acid + Acetyl-CoA <=> alpha-Isopropylmalate. alpha-Isopropylmalate + CoA <=> Acetyl-CoA + 3-Methyl-2-oxobutanoic acid + H2O (R01213, EC 2.3.3.13). Catalysed by 2-isopropylmalate synthase: I303_102475 (28966189).
(2) alpha-Isopropylmalate => (2R,3S)-3-Isopropylmalate. alpha-Isopropylmalate <=> 2-Isopropylmaleate + H2O (R03968, EC 4.2.1.33). Catalysed by 3-isopropylmalate dehydratase: I303_104427 (28968293). Then: (2R,3S)-3-Isopropylmalate <=> 2-Isopropylmaleate + H2O (R04001, EC 4.2.1.33). Catalysed by 3-isopropylmalate dehydratase: I303_104427.
(3) (2R,3S)-3-Isopropylmalate <=> 4-Methyl-2-oxopentanoate. (2R,3S)-3-Isopropylmalate + NAD+ <=> (2S)-2-Isopropyl-3-oxosuccinate + NADH + H+ (R04426, EC 1.1.1.85). Catalysed by 3-isopropylmalate dehydrogenase: I303_100186 (28963887). Then: 4-Methyl-2-oxopentanoate + CO2 <=> (2S)-2-Isopropyl-3-oxosuccinate (R01652). Non-enzymatic.

[Fatty acid biosynthesis, initiation (module M00082, complete in this genome)]
(1) Acetyl-CoA <=> Malonyl-CoA. ATP + Acetyl-CoA + HCO3- <=> ADP + Orthophosphate + Malonyl-CoA (R00742, EC 6.4.1.2). Catalysed by acetyl-CoA carboxylase / biotin carboxylase 1: I303_106469 (28971972).
(2) Malonyl-CoA <=> Malonyl-[acyl-carrier protein]. Malonyl-CoA + Acyl-carrier protein <=> CoA + Malonyl-[acyl-carrier protein] (R01626, EC 2.3.1.86). Catalysed by fatty acid synthase subunit beta, fungi type: I303_105791.
(3) From the substrate of step 1: Acetyl-CoA <=> Acetyl-[acyl-carrier protein]. Acetyl-CoA + Acyl-carrier protein <=> CoA + Acetyl-[acyl-carrier protein] (R01624, EC 2.3.1.86). Catalysed by fatty acid synthase subunit beta, fungi type: I303_105791.
(4) Acetyl-[acyl-carrier protein] + Malonyl-[acyl-carrier protein] <=> Acetoacetyl-[acp]. Reaction R04355 (I303_105790), as in step 1 of module M00083.

[Ceramide biosynthesis (module M00094, complete in this genome)]
(1) Palmitoyl-CoA + L-Serine <=> 3-Dehydrosphinganine. Palmitoyl-CoA + L-Serine <=> 3-Dehydrosphinganine + CoA + CO2 (R01281, EC 2.3.1.50). Catalysed by serine palmitoyltransferase: I303_102967 (28966685), I303_108049 (28971739).
(2) 3-Dehydrosphinganine <=> Sphinganine. Sphinganine + NADP+ <=> 3-Dehydrosphinganine + NADPH + H+ (R02978, EC 1.1.1.102). Catalysed by 3-dehydrosphinganine reductase: I303_106296 (28970015).
(3) Sphinganine <=> Dihydroceramide. Acyl-CoA + Sphinganine <=> CoA + Dihydroceramide (R06517, EC 2.3.1.297). Catalysed by very-long-chain ceramide synthase: I303_103888 (28967606), I303_105756 (28969477).
(4) Dihydroceramide <=> N-Acylsphingosine. Dihydroceramide + 2 Ferrocytochrome b5 + Oxygen + 2 H+ <=> N-Acylsphingosine + 2 Ferricytochrome b5 + 2 H2O (R06519, EC 1.14.19.17). Catalysed by sphingolipid 4-desaturase/C4-monooxygenase: I303_107721 (28971425).

[UDP-GlcNAc biosynthesis, eukaryotes, Fru-6P => UDP-GlcNAc (module M00892, complete in this genome)]
(1) D-Fructose 6-phosphate <=> D-Glucosamine 6-phosphate. L-Glutamine + D-Fructose 6-phosphate <=> L-Glutamate + D-Glucosamine 6-phosphate (R00768, EC 2.6.1.16). Catalysed by glutamine---fructose-6-phosphate transaminase (isomerizing): I303_105134 (28969120).
(2) D-Glucosamine 6-phosphate <=> N-Acetyl-D-glucosamine 6-phosphate. Acetyl-CoA + D-Glucosamine 6-phosphate <=> CoA + N-Acetyl-D-glucosamine 6-phosphate (R02058, EC 2.3.1.4). Catalysed by glucosamine-phosphate N-acetyltransferase: I303_106772 (28972285).
(3) N-Acetyl-D-glucosamine 6-phosphate <=> N-Acetyl-alpha-D-glucosamine 1-phosphate (R08193, EC 5.4.2.3). Catalysed by phosphoacetylglucosamine mutase: I303_108249 (28971123).
(4) N-Acetyl-alpha-D-glucosamine 1-phosphate <=> UDP-N-acetyl-alpha-D-glucosamine. UTP + N-Acetyl-alpha-D-glucosamine 1-phosphate <=> Diphosphate + UDP-N-acetyl-alpha-D-glucosamine (R00416, EC 2.7.7.23). Catalysed by UDP-N-acetylglucosamine/UDP-N-acetylgalactosamine diphosphorylase: I303_106394 (28972047).

[Proline metabolism (module M00972, complete in this genome)]
(1) L-Ornithine <=> L-Glutamate 5-semialdehyde. L-Ornithine + 2-Oxoglutarate <=> L-Glutamate 5-semialdehyde + L-Glutamate (R00667, EC 2.6.1.13). Catalysed by ornithine--oxo-acid transaminase: I303_104574 (28968148).
(2) L-Glutamate 5-semialdehyde <=> (S)-1-Pyrroline-5-carboxylate. L-Glutamate 5-semialdehyde <=> (S)-1-Pyrroline-5-carboxylate + H2O (R03314). Non-enzymatic.
(3) (S)-1-Pyrroline-5-carboxylate <=> L-Proline. L-Proline + NAD+ <=> (S)-1-Pyrroline-5-carboxylate + NADH + H+ (R01248, EC 1.5.1.2). Catalysed by pyrroline-5-carboxylate reductase: I303_106559 (28971883). Alternatively: L-Proline + NADP+ <=> (S)-1-Pyrroline-5-carboxylate + NADPH + H+ (R01251, EC 1.5.1.2). Catalysed by pyrroline-5-carboxylate reductase: I303_106559.
(4) L-Proline <=> (S)-1-Pyrroline-5-carboxylate. L-Proline + Quinone <=> (S)-1-Pyrroline-5-carboxylate + Hydroquinone (R01253, EC 1.5.5.2). Catalysed by proline dehydrogenase: I303_105762 (28969483).

[Tyrosine biosynthesis, chorismate => HPP => tyrosine (module M00025, complete in this genome)]
(1) Chorismate <=> Prephenate (R01715, EC 5.4.99.5). Catalysed by chorismate mutase: I303_107892 (28971593).
(2) Prephenate <=> 3-(4-Hydroxyphenyl)pyruvate. Prephenate + NADP+ <=> 3-(4-Hydroxyphenyl)pyruvate + CO2 + NADPH + H+ (R01730, EC 1.3.1.13). Catalysed by prephenate dehydrogenase (NADP+): I303_100508 (28964207).
(3) 3-(4-Hydroxyphenyl)pyruvate <=> L-Tyrosine. L-Tyrosine + 2-Oxoglutarate <=> 3-(4-Hydroxyphenyl)pyruvate + L-Glutamate (R00734, EC 2.6.1.1, 2.6.1.5, 2.6.1.57, 2.6.1.9). Catalysed by tyrosine aminotransferase: I303_106785 (28972272); histidinol-phosphate aminotransferase: I303_103694; aromatic amino acid aminotransferase I / 2-aminoadipate transaminase: I303_103647, I303_107514, I303_108013; aspartate aminotransferase, cytoplasmic: I303_108100 (28971790); aspartate aminotransferase, mitochondrial: I303_107624 (28971334), I303_107633 (28971343).

[C10-C20 isoprenoid biosynthesis, non-plant eukaryotes (module M00367, complete in this genome)]
(1) Dimethylallyl diphosphate + Isopentenyl diphosphate <=> Geranyl diphosphate. Dimethylallyl diphosphate + Isopentenyl diphosphate <=> Diphosphate + Geranyl diphosphate (R01658, EC 2.5.1.1). Catalysed by farnesyl diphosphate synthase: I303_105765 (28969486); geranylgeranyl diphosphate synthase, type III: I303_104071 (28967789).
(2) Geranyl diphosphate + Isopentenyl diphosphate <=> trans,trans-Farnesyl diphosphate. Geranyl diphosphate + Isopentenyl diphosphate <=> Diphosphate + trans,trans-Farnesyl diphosphate (R02003, EC 2.5.1.10). Catalysed by farnesyl diphosphate synthase: I303_105765; geranylgeranyl diphosphate synthase, type III: I303_104071.
(3) trans,trans-Farnesyl diphosphate + Isopentenyl diphosphate <=> Geranylgeranyl diphosphate. trans,trans-Farnesyl diphosphate + Isopentenyl diphosphate <=> Diphosphate + Geranylgeranyl diphosphate (R02061, EC 2.5.1.29). Catalysed by geranylgeranyl diphosphate synthase, type III: I303_104071.

[Proline biosynthesis, glutamate => proline (module M00015, complete in this genome)]
(1) L-Glutamate <=> L-Glutamyl 5-phosphate. ATP + L-Glutamate <=> ADP + L-Glutamyl 5-phosphate (R00239, EC 2.7.2.11). Catalysed by glutamate 5-kinase: I303_100913 (28964616).
(2) L-Glutamyl 5-phosphate <=> L-Glutamate 5-semialdehyde. L-Glutamate 5-semialdehyde + Orthophosphate + NADP+ <=> L-Glutamyl 5-phosphate + NADPH + H+ (R03313, EC 1.2.1.41). Catalysed by glutamate-5-semialdehyde dehydrogenase: I303_101989 (28965573).
(3) L-Glutamate 5-semialdehyde <=> (S)-1-Pyrroline-5-carboxylate. L-Glutamate 5-semialdehyde <=> (S)-1-Pyrroline-5-carboxylate + H2O (R03314). Non-enzymatic.
(4) (S)-1-Pyrroline-5-carboxylate <=> L-Proline. Reaction R01251 (I303_106559), as in step 3 of module M00972.

[Acylglycerol degradation (module M00098, complete in this genome)]
(1) Triacylglycerol <=> 1,2-Diacyl-sn-glycerol. Triacylglycerol + H2O <=> 1,2-Diacyl-sn-glycerol + Fatty acid (R02250, EC 3.1.1.3). Catalysed by triacylglycerol lipase: I303_102715 (28966428), I303_108548 (28970827); lipase ATG15: I303_102791 (28966505).
(2) 1,2-Diacyl-sn-glycerol <=> 1-Acylglycerol. 1,2-Diacyl-sn-glycerol + H2O <=> 1-Acylglycerol + Fatty acid (R02687, EC 3.1.1.3). Catalysed by triacylglycerol lipase: I303_102715, I303_108548; lipase ATG15: I303_102791.
(3) 1-Acylglycerol <=> Glycerol. 1-Acylglycerol + H2O <=> Glycerol + Fatty acid (R01351, EC 3.1.1.23). Catalysed by acylglycerol lipase: I303_103654 (28967374), I303_104597 (28968124).

[UDP-Glc biosynthesis, Glc => UDP-Glc (module M00549, complete in this genome)]
(1) alpha-D-Glucose <=> alpha-D-Glucose 6-phosphate. Reaction R01786 (I303_102461, I303_103661), as in step 1 of module M00001.
(2) alpha-D-Glucose 6-phosphate <=> D-Glucose 1-phosphate. D-Glucose 1-phosphate <=> alpha-D-Glucose 6-phosphate (R00959, EC 5.4.2.2). Catalysed by phosphoglucomutase: I303_105499 (28968757).
(3) D-Glucose 1-phosphate <=> UDP-glucose. UTP + D-Glucose 1-phosphate <=> Diphosphate + UDP-glucose (R00289, EC 2.7.7.9). Catalysed by UTP--glucose-1-phosphate uridylyltransferase: I303_101146 (28964851).

[Phosphatidylcholine (PC) biosynthesis, PE => PC (module M00091, complete in this genome)]
(1) Phosphatidylethanolamine <=> Phosphatidyl-N-methylethanolamine. S-Adenosyl-L-methionine + Phosphatidylethanolamine <=> S-Adenosyl-L-homocysteine + Phosphatidyl-N-methylethanolamine (R02056, EC 2.1.1.17). Catalysed by phosphatidylethanolamine/phosphatidyl-N-methylethanolamine N-methyltransferase: I303_104896 (28969357); phosphatidylethanolamine N-methyltransferase: I303_107475 (28970579).
(2) Phosphatidyl-N-methylethanolamine <=> Phosphatidyl-N-dimethylethanolamine. S-Adenosyl-L-methionine + Phosphatidyl-N-methylethanolamine <=> S-Adenosyl-L-homocysteine + Phosphatidyl-N-dimethylethanolamine (R03424, EC 2.1.1.71). Catalysed by phosphatidylethanolamine/phosphatidyl-N-methylethanolamine N-methyltransferase: I303_104896.
(3) Phosphatidyl-N-dimethylethanolamine <=> Phosphatidylcholine. S-Adenosyl-L-methionine + Phosphatidyl-N-dimethylethanolamine <=> S-Adenosyl-L-homocysteine + Phosphatidylcholine (R01320, EC 2.1.1.71). Catalysed by phosphatidylethanolamine/phosphatidyl-N-methylethanolamine N-methyltransferase: I303_104896.

[Phosphatidylethanolamine (PE) biosynthesis, PA => PS => PE (module M00093, complete in this genome)]
(1) Phosphatidate <=> CDP-diacylglycerol. CTP + Phosphatidate <=> Diphosphate + CDP-diacylglycerol (R01799, EC 2.7.7.41). Catalysed by phosphatidate cytidylyltransferase: I303_101976 (28965586).
(2) CDP-diacylglycerol <=> Phosphatidylserine. CDP-diacylglycerol + L-Serine <=> CMP + Phosphatidylserine (R01800, EC 2.7.8.8). Catalysed by CDP-diacylglycerol---serine O-phosphatidyltransferase: I303_102951 (28966669).
(3) Phosphatidylserine <=> Phosphatidylethanolamine. Phosphatidylserine <=> Phosphatidylethanolamine + CO2 (R02055, EC 4.1.1.65). Catalysed by phosphatidylserine decarboxylase: I303_102194 (28965365), I303_101615 (28965949), I303_105989 (28969708), I303_108070 (28971760).

[Arginine biosynthesis, ornithine => arginine (module M00844, complete in this genome)]
(1) Carbamoyl phosphate + L-Ornithine <=> L-Citrulline. Carbamoyl phosphate + L-Ornithine <=> Orthophosphate + L-Citrulline (R01398, EC 2.1.3.3). Catalysed by ornithine carbamoyltransferase: I303_100991 (28964695).
(2) L-Citrulline + L-Aspartate <=> N-(L-Arginino)succinate. ATP + L-Citrulline + L-Aspartate <=> AMP + Diphosphate + N-(L-Arginino)succinate (R01954, EC 6.3.4.5). Catalysed by argininosuccinate synthase: I303_101899 (28965664).
(3) N-(L-Arginino)succinate <=> L-Arginine + Fumarate. N-(L-Arginino)succinate <=> Fumarate + L-Arginine (R01086, EC 4.3.2.1). Catalysed by argininosuccinate lyase: I303_101055 (28964757), I303_107967 (28971659).

[Glycogen biosynthesis, glucose-1P => glycogen/starch (module M00854, complete in this genome)]
(1) D-Glucose 1-phosphate <=> UDP-glucose. Reaction R00289 (I303_101146), as in step 3 of module M00549.
(2) UDP-glucose <=> Amylose. UDP-glucose + Amylose <=> UDP + Amylose (R00292, EC 2.4.1.11). Catalysed by glycogen synthase: I303_101858 (28965705); glycogenin: I303_100303 (28964002).
(3) From the substrate of step 1: D-Glucose 1-phosphate <=> ADP-glucose. Reaction R00948. No gene is listed for this step.
(4) ADP-glucose <=> Amylose. Reaction R02421. No gene is listed for this step.
(5) Amylose <=> Starch (R02110, EC 2.4.1.18). Catalysed by 1,4-alpha-glucan branching enzyme: I303_104718 (28968001).

[Ergothioneine biosynthesis, fungi, histidine => ergothioneine (module M01061, complete in this genome)]
(1) L-Histidine <=> Hercynine. L-Histidine + 3 S-Adenosyl-L-methionine + H+ <=> Hercynine + 3 S-Adenosyl-L-homocysteine (R01169, EC 2.1.1.44). Catalysed by L-histidine Nalpha-methyltransferase / hercynylcysteine S-oxide synthase: I303_102128 (28965429).
(2) Hercynine <=> S-(Hercyn-2-yl)-L-cysteine S-oxide. Hercynine + L-Cysteine + Oxygen <=> S-(Hercyn-2-yl)-L-cysteine S-oxide + H2O (R11014, EC 1.21.3.10). Catalysed by L-histidine Nalpha-methyltransferase / hercynylcysteine S-oxide synthase: I303_102128.
(3) S-(Hercyn-2-yl)-L-cysteine S-oxide <=> Ergothioneine. S-(Hercyn-2-yl)-L-cysteine S-oxide + Reduced acceptor <=> Ergothioneine + Pyruvate + Ammonia + Acceptor (R11023, EC 4.4.1.36). Catalysed by hercynylcysteine S-oxide lyase: I303_107623 (28971333).

[GDP-Man biosynthesis, Man => GDP-Man (module M01015, complete in this genome)]
(1) D-Mannose <=> D-Mannose 6-phosphate. ATP + D-Mannose <=> ADP + D-Mannose 6-phosphate (R01326, EC 2.7.1.1). Catalysed by hexokinase: I303_102461, I303_103661.
(2) D-Mannose 6-phosphate <=> D-Mannose 1-phosphate (R01818, EC 5.4.2.8). Catalysed by phosphomannomutase: I303_100910 (28964613).
(3) D-Mannose 1-phosphate <=> GDP-mannose. GTP + D-Mannose 1-phosphate <=> Diphosphate + GDP-mannose (R00885, EC 2.7.7.13). Catalysed by mannose-1-phosphate guanylyltransferase: I303_105973 (28969692), I303_107853 (28971556).

[Polyamine biosynthesis, arginine => ornithine => putrescine (module M00134, complete in this genome)]
(1) L-Arginine <=> L-Ornithine. L-Arginine + H2O <=> L-Ornithine + Urea (R00551, EC 3.5.3.1). Catalysed by arginase: I303_106174 (28969891).
(2) L-Ornithine <=> Putrescine. L-Ornithine <=> Putrescine + CO2 (R00670, EC 4.1.1.17). Catalysed by ornithine decarboxylase: I303_101122 (28964826).

[Cysteine biosynthesis, homocysteine + serine => cysteine (module M00338, complete in this genome)]
(1) L-Serine + L-Homocysteine <=> L-Cystathionine. L-Serine + L-Homocysteine <=> L-Cystathionine + H2O (R01290, EC 4.2.1.22). Catalysed by cystathionine beta-synthase: I303_107717 (28971421).
(2) L-Cystathionine <=> L-Cysteine. L-Cystathionine + H2O <=> L-Cysteine + Ammonia + 2-Oxobutanoate (R01001, EC 4.4.1.1). Catalysed by cystathionine gamma-lyase: I303_105446 (28968812).

[Sphingosine degradation (module M00100, complete in this genome)]
(1) Sphingosine <=> Sphingosine 1-phosphate. Sphingosine + ATP <=> Sphingosine 1-phosphate + ADP (R01926, EC 2.7.1.91). Catalysed by sphingosine kinase: I303_105161 (28969092).
(2) Sphingosine 1-phosphate <=> Ethanolamine phosphate. Sphingosine 1-phosphate <=> Ethanolamine phosphate + Hexadecenal (R06516, EC 4.1.2.27). Catalysed by sphinganine-1-phosphate aldolase: I303_100870 (28964572).

[Glycogen degradation, glycogen => glucose-6P (module M00855, complete in this genome)]
(1) Starch <=> D-Glucose 1-phosphate. Starch + Orthophosphate <=> Amylose + D-Glucose 1-phosphate (R02111, EC 2.4.1.1). Catalysed by glycogen phosphorylase: I303_106759 (28972298); glycogen debranching enzyme: I303_102313 (28965245).
(2) D-Glucose 1-phosphate <=> D-Glucose 6-phosphate (R08639, EC 5.4.2.2). Catalysed by phosphoglucomutase: I303_105499.

[Lipoic acid biosynthesis, eukaryotes, octanoyl-ACP => dihydrolipoyl-H (module M00882, complete in this genome)]
(1) Octanoyl-[acp] <=> [Glycine cleavage system H]-N6-octanoyl-L-lysine. Octanoyl-[acp] + Glycine cleavage system H <=> [Glycine cleavage system H]-N6-octanoyl-L-lysine + Acyl-carrier protein (R12428, EC 2.3.1.181). Catalysed by lipoyl(octanoyl) transferase 2: I303_106161 (28969878).
(2) [Glycine cleavage system H]-N6-octanoyl-L-lysine <=> Dihydrolipoylprotein. [Glycine cleavage system H]-N6-octanoyl-L-lysine + [Fe-S] cluster scaffold protein carrying a [4Fe-4S]2+ cluster + 2 S-Adenosyl-L-methionine + 2 Reduced [2Fe-2S] ferredoxin + 8 H+ <=> Dihydrolipoylprotein + [Fe-S] cluster scaffold protein + 2 Hydrogen sulfide + 4 Fe2+ + 2 L-Methionine + 2 5'-Deoxyadenosine + 2 Oxidized [2Fe-2S] ferredoxin (R12424, EC 2.8.1.8). Catalysed by lipoyl synthase: I303_104727 (28967992).

[GDP-L-Fuc biosynthesis, GDP-Man => GDP-L-Fuc (module M01016, complete in this genome)]
(1) GDP-mannose <=> GDP-4-dehydro-6-deoxy-D-mannose. GDP-mannose <=> GDP-4-dehydro-6-deoxy-D-mannose + H2O (R00888, EC 4.2.1.47). Catalysed by GDPmannose 4,6-dehydratase: I303_103376 (28967098).
(2) GDP-4-dehydro-6-deoxy-D-mannose <=> GDP-L-fucose. GDP-L-fucose + NADP+ <=> GDP-4-dehydro-6-deoxy-D-mannose + NADPH + H+ (R05692, EC 1.1.1.271). Catalysed by GDP-L-fucose synthase: I303_100544 (28964244).

[UDP-Galf biosynthesis, UDP-Glc => UDP-Galf (module M01004, complete in this genome)]
(1) UDP-glucose <=> UDP-alpha-D-galactose (R00291, EC 5.1.3.2). Catalysed by UDP-glucose 4-epimerase: I303_108066 (28971755).
(2) UDP-alpha-D-galactose <=> UDP-alpha-D-galactofuranose (R00505, EC 5.4.99.9). Catalysed by UDP-galactopyranose mutase: I303_106309 (28970028).

[Tetrahydrofolate biosynthesis, GTP => THF (module M00126, partly present)]
(1) GTP <=> Formamidopyrimidine nucleoside triphosphate. GTP + H2O <=> Formamidopyrimidine nucleoside triphosphate (R00428, EC 3.5.4.16). Catalysed by GTP cyclohydrolase IA: I303_103486 (28967208).
(2) Formamidopyrimidine nucleoside triphosphate <=> 2,5-Diaminopyrimidine nucleoside triphosphate. Formamidopyrimidine nucleoside triphosphate + H2O <=> 2,5-Diaminopyrimidine nucleoside triphosphate + Formate (R05046, EC 3.5.4.16). Catalysed by GTP cyclohydrolase IA: I303_103486.
(3) 2,5-Diaminopyrimidine nucleoside triphosphate <=> 2,5-Diamino-6-(5'-triphosphoryl-3',4'-trihydroxy-2'-oxopentyl)-amino-4-oxopyrimidine (R05048, EC 3.5.4.16). Catalysed by GTP cyclohydrolase IA: I303_103486.
(4) 2,5-Diamino-6-(5'-triphosphoryl-3',4'-trihydroxy-2'-oxopentyl)-amino-4-oxopyrimidine <=> 7,8-Dihydroneopterin 3'-triphosphate. 7,8-Dihydroneopterin 3'-triphosphate + H2O <=> 2,5-Diamino-6-(5'-triphosphoryl-3',4'-trihydroxy-2'-oxopentyl)-amino-4-oxopyrimidine (R04639, EC 3.5.4.16). Catalysed by GTP cyclohydrolase IA: I303_103486.
(5) 7,8-Dihydroneopterin 3'-triphosphate <=> Dihydroneopterin phosphate. Reaction R04638. No gene is listed for this step.
(6) Dihydroneopterin phosphate <=> 7,8-Dihydroneopterin. Reaction R04621. No gene is listed for this step.
* Alternative to steps 5-6: 7,8-Dihydroneopterin 3'-triphosphate <=> 7,8-Dihydroneopterin. 7,8-Dihydroneopterin 3'-triphosphate + 3 H2O <=> 7,8-Dihydroneopterin + 3 Orthophosphate (R04620, EC 3.1.3.1). Catalysed by alkaline phosphatase D: I303_100571 (28964272).
(7) 7,8-Dihydroneopterin <=> 6-(Hydroxymethyl)-7,8-dihydropterin. 7,8-Dihydroneopterin <=> Glycolaldehyde + 6-(Hydroxymethyl)-7,8-dihydropterin (R03504, EC 4.1.2.25). Catalysed by dihydroneopterin aldolase / 2-amino-4-hydroxy-6-hydroxymethyldihydropteridine diphosphokinase / dihydropteroate synthase: I303_100966 (28964669).
(8) 6-(Hydroxymethyl)-7,8-dihydropterin <=> 6-Hydroxymethyl-7,8-dihydropterin diphosphate. ATP + 6-(Hydroxymethyl)-7,8-dihydropterin <=> AMP + 6-Hydroxymethyl-7,8-dihydropterin diphosphate (R03503, EC 2.7.6.3). Catalysed by dihydroneopterin aldolase / 2-amino-4-hydroxy-6-hydroxymethyldihydropteridine diphosphokinase / dihydropteroate synthase: I303_100966.
(9) From the product of step 7: 6-(Hydroxymethyl)-7,8-dihydropterin <=> Dihydropteroate. 6-(Hydroxymethyl)-7,8-dihydropterin + 4-Aminobenzoate <=> Dihydropteroate + H2O (R03066, EC 2.5.1.15). Catalysed by dihydroneopterin aldolase / 2-amino-4-hydroxy-6-hydroxymethyldihydropteridine diphosphokinase / dihydropteroate synthase: I303_100966.
(10) From the product of step 8: 6-Hydroxymethyl-7,8-dihydropterin diphosphate <=> Dihydropteroate. 6-Hydroxymethyl-7,8-dihydropterin diphosphate + 4-Aminobenzoate <=> Diphosphate + Dihydropteroate (R03067, EC 2.5.1.15). Catalysed by dihydroneopterin aldolase / 2-amino-4-hydroxy-6-hydroxymethyldihydropteridine diphosphokinase / dihydropteroate synthase: I303_100966.
(11) Dihydropteroate <=> Dihydrofolate. ATP + Dihydropteroate + L-Glutamate <=> ADP + Orthophosphate + Dihydrofolate (R02237, EC 6.3.2.17). Catalysed by folylpolyglutamate synthase: I303_101116 (28964819).
(12) Dihydrofolate <=> Tetrahydrofolate. Tetrahydrofolate + NAD+ <=> Dihydrofolate + NADH + H+ (R00936, EC 1.5.1.3). Catalysed by dihydrofolate reductase: I303_102177 (28965382). Alternatively: Tetrahydrofolate + NADP+ <=> Dihydrofolate + NADPH + H+ (R00939, EC 1.5.1.3). Catalysed by dihydrofolate reductase: I303_102177.

[N-glycan precursor biosynthesis (module M00055, partly present)]
(1) Dolichyl phosphate <=> N-Acetyl-D-glucosaminyldiphosphodolichol. UDP-N-acetyl-alpha-D-glucosamine + Dolichyl phosphate <=> UMP + N-Acetyl-D-glucosaminyldiphosphodolichol (R05969, EC 2.7.8.15). Catalysed by UDP-N-acetylglucosamine--dolichyl-phosphate N-acetylglucosaminephosphotransferase: I303_100636 (28964338).
(2) N-Acetyl-D-glucosaminyldiphosphodolichol <=> N,N'-Chitobiosyldiphosphodolichol. UDP-N-acetyl-D-glucosamine + N-Acetyl-D-glucosaminyldiphosphodolichol <=> UDP + N,N'-Chitobiosyldiphosphodolichol (R05970, EC 2.4.1.141). Catalysed by beta-1,4-N-acetylglucosaminyltransferase: I303_103366 (28967088); beta-1,4-N-acetylglucosaminyltransferase: I303_107002 (28970102).
(3) N,N'-Chitobiosyldiphosphodolichol <=> (GlcNAc)2 (Man)1 (PP-Dol)1. GDP-D-mannose + N,N'-Chitobiosyldiphosphodolichol <=> GDP + G00003 (R05972, EC 2.4.1.142). Catalysed by beta-1,4-mannosyltransferase: I303_105664 (28969385).
(4) (GlcNAc)2 (Man)1 (PP-Dol)1 <=> (GlcNAc)2 (Man)2 (PP-Dol)1. GDP-D-mannose + G00003 <=> GDP + G00004 (R05973, EC 2.4.1.132). Catalysed by alpha-1,3/alpha-1,6-mannosyltransferase: I303_101904 (28965659).
(5) (GlcNAc)2 (Man)2 (PP-Dol)1 <=> (GlcNAc)2 (Man)3 (PP-Dol)1. GDP-D-mannose + G00004 <=> GDP + G00005 (R06238, EC 2.4.1.257). Catalysed by alpha-1,3/alpha-1,6-mannosyltransferase: I303_101904.
(6) (GlcNAc)2 (Man)3 (PP-Dol)1 <=> (GlcNAc)2 (Man)4 (PP-Dol)1. G00005 + GDP-D-mannose <=> G10526 + GDP (R06127, EC 2.4.1.131). Catalysed by alpha-1,2-mannosyltransferase: I303_101832 (28965731).
(7) (GlcNAc)2 (Man)4 (PP-Dol)1 <=> (GlcNAc)2 (Man)5 (PP-Dol)1. G10526 + GDP-D-mannose <=> G00006 + GDP (R06128, EC 2.4.1.131). Catalysed by alpha-1,2-mannosyltransferase: I303_101832.
(8) (GlcNAc)2 (Man)5 (PP-Dol)1 <=> (GlcNAc)2 (Man)6 (PP-Dol)1. Dolichyl phosphate D-mannose + G00006 <=> Dolichyl phosphate + G10595 (R06258, EC 2.4.1.258). Catalysed by alpha-1,3-mannosyltransferase: I303_104555 (28968167).
(9) (GlcNAc)2 (Man)6 (PP-Dol)1 <=> (GlcNAc)2 (Man)7 (PP-Dol)1. Dolichyl phosphate D-mannose + G10595 <=> Dolichyl phosphate + G10596 (R06259, EC 2.4.1.259). Catalysed by alpha-1,2-mannosyltransferase: I303_106464 (28971977).
(10) (GlcNAc)2 (Man)7 (PP-Dol)1 <=> (GlcNAc)2 (Man)8 (PP-Dol)1. Dolichyl phosphate D-mannose + G10596 <=> Dolichyl phosphate + G10597 (R06260, EC 2.4.1.260). Catalysed by alpha-1,6-mannosyltransferase: I303_101264 (28964970).
(11) (GlcNAc)2 (Man)8 (PP-Dol)1 <=> (GlcNAc)2 (Man)9 (PP-Dol)1. Dolichyl phosphate D-mannose + G10597 <=> Dolichyl phosphate + G00007 (R06261, EC 2.4.1.261). Catalysed by alpha-1,2-mannosyltransferase: I303_106464.
(12) From the substrate of step 1: Dolichyl phosphate <=> Dolichyl beta-D-glucosyl phosphate. Reaction R01005. No gene is listed for this step.
(13) Dolichyl beta-D-glucosyl phosphate + (GlcNAc)2 (Man)9 (PP-Dol)1 <=> (Glc)1 (GlcNAc)2 (Man)9 (PP-Dol)1. Reaction R06262. No gene is listed for this step.
(14) (Glc)1 (GlcNAc)2 (Man)9 (PP-Dol)1 <=> (Glc)2 (GlcNAc)2 (Man)9 (PP-Dol)1. Reaction R06263. No gene is listed for this step.
(15) (Glc)2 (GlcNAc)2 (Man)9 (PP-Dol)1 <=> (Glc)3 (GlcNAc)2 (Man)9 (PP-Dol)1. Reaction R06264. No gene is listed for this step.

[Lysine degradation, lysine => saccharopine => acetoacetyl-CoA (module M00032, partly present)]
(1) L-Lysine <=> N6-(L-1,3-Dicarboxypropyl)-L-lysine. N6-(L-1,3-Dicarboxypropyl)-L-lysine + NADP+ + H2O <=> L-Lysine + 2-Oxoglutarate + NADPH + H+ (R00716, EC 1.5.1.8). Catalysed by alpha-aminoadipic semialdehyde synthase: I303_104401 (28968319).
(2) N6-(L-1,3-Dicarboxypropyl)-L-lysine <=> L-2-Aminoadipate 6-semialdehyde. N6-(L-1,3-Dicarboxypropyl)-L-lysine + NAD+ + H2O <=> L-Glutamate + L-2-Aminoadipate 6-semialdehyde + NADH + H+ (R02313, EC 1.5.1.9). Catalysed by alpha-aminoadipic semialdehyde synthase: I303_104401.
(3) L-2-Aminoadipate 6-semialdehyde <=> L-2-Aminoadipate. L-2-Aminoadipate 6-semialdehyde + NAD+ + H2O <=> L-2-Aminoadipate + NADH + H+ (R03102, EC 1.2.1.31). Catalysed by aldehyde dehydrogenase family 7 member A1: I303_108018 (28971708). Alternatively: L-2-Aminoadipate 6-semialdehyde + NADP+ + H2O <=> L-2-Aminoadipate + NADPH + H+ (R03103, EC 1.2.1.31). Catalysed by aldehyde dehydrogenase family 7 member A1: I303_108018.
(4) L-2-Aminoadipate <=> 2-Oxoadipate. Reaction R01939 (I303_103647, I303_107514, I303_108013), as in step 5 of module M00030.
(5) 2-Oxoadipate + Enzyme N6-(lipoyl)lysine => [Dihydrolipoyllysine-residue succinyltransferase] S-glutaryldihydrolipoyllysine. 2-Oxoadipate + Enzyme N6-(lipoyl)lysine <=> [Dihydrolipoyllysine-residue succinyltransferase] S-glutaryldihydrolipoyllysine + CO2 (R01940, EC 1.2.4.-). Catalysed by 2-oxoadipate dehydrogenase E1 component: I303_102682 (28966397). Alternatively: 2-Oxoadipate + Thiamin diphosphate <=> 4-Carboxy-1-hydroxybutyryl-ThPP + CO2 (R13166, EC 1.2.4.-). Catalysed by 2-oxoadipate dehydrogenase E1 component: I303_102682. Then: 4-Carboxy-1-hydroxybutyryl-ThPP + Enzyme N6-(lipoyl)lysine <=> [Dihydrolipoyllysine-residue succinyltransferase] S-glutaryldihydrolipoyllysine + Thiamin diphosphate (R13167, EC 1.2.4.-). Catalysed by 2-oxoadipate dehydrogenase E1 component: I303_102682.
(6) [Dihydrolipoyllysine-residue succinyltransferase] S-glutaryldihydrolipoyllysine => Glutaryl-CoA. Glutaryl-CoA + Enzyme N6-(dihydrolipoyl)lysine <=> CoA + [Dihydrolipoyllysine-residue succinyltransferase] S-glutaryldihydrolipoyllysine (R02571, EC 2.3.1.61). Catalysed by 2-oxoglutarate dehydrogenase E2 component (dihydrolipoamide succinyltransferase): I303_103919.
* Alternative to steps 5-6: 2-Oxoadipate <=> Glutaryl-CoA. 2-Oxoadipate + CoA + NAD+ <=> Glutaryl-CoA + CO2 + NADH + H+ (R01933, EC 1.2.1.-). Catalysed by dihydrolipoyl dehydrogenase: I303_101753; 2-oxoglutarate dehydrogenase E2 component (dihydrolipoamide succinyltransferase): I303_103919; 2-oxoadipate dehydrogenase E1 component: I303_102682.
(7) New starting compound: Enzyme N6-(dihydrolipoyl)lysine <=> Enzyme N6-(lipoyl)lysine. Reaction R07618 (I303_101753), as in step 6 of module M00009.
(8) From the product of step 6: Glutaryl-CoA <=> Crotonoyl-CoA. Glutaryl-CoA + Electron-transferring flavoprotein <=> Crotonoyl-CoA + Reduced electron-transferring flavoprotein + CO2 (R02488, EC 1.3.8.6). Catalysed by glutaryl-CoA dehydrogenase: I303_108429 (28970945).
(9) Crotonoyl-CoA <=> (S)-3-Hydroxybutanoyl-CoA. Reaction R03026 (I303_104823), as in step 26 of module M00087.
(10) (S)-3-Hydroxybutanoyl-CoA <=> Acetoacetyl-CoA. Reaction R01975 (I303_102618, I303_107150), as in step 27 of module M00087.

[De novo purine biosynthesis, PRPP + glutamine => IMP (module M00048, partly present)]
(1) 5-Phospho-alpha-D-ribose 1-diphosphate + L-Glutamine <=> 5-Phosphoribosylamine. 5-Phosphoribosylamine + Diphosphate + L-Glutamate <=> L-Glutamine + 5-Phospho-alpha-D-ribose 1-diphosphate + H2O (R01072, EC 2.4.2.14). Catalysed by amidophosphoribosyltransferase: I303_101108 (28964811).
(2) 5-Phosphoribosylamine <=> 5'-Phosphoribosylglycinamide. ATP + 5-Phosphoribosylamine + Glycine <=> ADP + Orthophosphate + 5'-Phosphoribosylglycinamide (R04144, EC 6.3.4.13). Catalysed by phosphoribosylamine--glycine ligase / phosphoribosylformylglycinamidine cyclo-ligase: I303_105498 (28968758).
(3) 5'-Phosphoribosylglycinamide <=> 5'-Phosphoribosyl-N-formylglycinamide. 10-Formyltetrahydrofolate + 5'-Phosphoribosylglycinamide <=> Tetrahydrofolate + 5'-Phosphoribosyl-N-formylglycinamide (R04325, EC 2.1.2.2). Catalysed by phosphoribosylglycinamide formyltransferase: I303_100969 (28964672).
(4) 5'-Phosphoribosyl-N-formylglycinamide <=> 2-(Formamido)-N1-(5'-phosphoribosyl)acetamidine. ATP + 5'-Phosphoribosyl-N-formylglycinamide + L-Glutamine + H2O <=> ADP + Orthophosphate + 2-(Formamido)-N1-(5'-phosphoribosyl)acetamidine + L-Glutamate (R04463, EC 6.3.5.3). Catalysed by phosphoribosylformylglycinamidine synthase: I303_107301 (28970403).
(5) 2-(Formamido)-N1-(5'-phosphoribosyl)acetamidine <=> Aminoimidazole ribotide. ATP + 2-(Formamido)-N1-(5'-phosphoribosyl)acetamidine <=> ADP + Orthophosphate + Aminoimidazole ribotide (R04208, EC 6.3.3.1). Catalysed by phosphoribosylamine--glycine ligase / phosphoribosylformylglycinamidine cyclo-ligase: I303_105498.
(6) Aminoimidazole ribotide <=> 5-Carboxyamino-1-(5-phospho-D-ribosyl)imidazole. Reaction R07404. No gene is listed for this step.
(7) 5-Carboxyamino-1-(5-phospho-D-ribosyl)imidazole <=> 1-(5-Phospho-D-ribosyl)-5-amino-4-imidazolecarboxylate. Reaction R07405. No gene is listed for this step.
* Alternative to steps 6-7: Aminoimidazole ribotide <=> 1-(5-Phospho-D-ribosyl)-5-amino-4-imidazolecarboxylate. 1-(5-Phospho-D-ribosyl)-5-amino-4-imidazolecarboxylate <=> Aminoimidazole ribotide + CO2 (R04209, EC 4.1.1.21). Catalysed by phosphoribosylaminoimidazole carboxylase: I303_108366 (28971006).
(8) 1-(5-Phospho-D-ribosyl)-5-amino-4-imidazolecarboxylate <=> 1-(5'-Phosphoribosyl)-5-amino-4-(N-succinocarboxamide)-imidazole. Reaction R04591. No gene is listed for this step.
(9) 1-(5'-Phosphoribosyl)-5-amino-4-(N-succinocarboxamide)-imidazole <=> 1-(5'-Phosphoribosyl)-5-amino-4-imidazolecarboxamide. 1-(5'-Phosphoribosyl)-5-amino-4-(N-succinocarboxamide)-imidazole <=> Fumarate + 1-(5'-Phosphoribosyl)-5-amino-4-imidazolecarboxamide (R04559, EC 4.3.2.2). Catalysed by adenylosuccinate lyase: I303_108424.
(10) 1-(5'-Phosphoribosyl)-5-amino-4-imidazolecarboxamide <=> 1-(5'-Phosphoribosyl)-5-formamido-4-imidazolecarboxamide. 10-Formyltetrahydrofolate + 1-(5'-Phosphoribosyl)-5-amino-4-imidazolecarboxamide <=> Tetrahydrofolate + 1-(5'-Phosphoribosyl)-5-formamido-4-imidazolecarboxamide (R04560, EC 2.1.2.3). Catalysed by phosphoribosylaminoimidazolecarboxamide formyltransferase / IMP cyclohydrolase: I303_108076 (28971766).
(11) 1-(5'-Phosphoribosyl)-5-formamido-4-imidazolecarboxamide <=> IMP. IMP + H2O <=> 1-(5'-Phosphoribosyl)-5-formamido-4-imidazolecarboxamide (R01127, EC 3.5.4.10). Catalysed by phosphoribosylaminoimidazolecarboxamide formyltransferase / IMP cyclohydrolase: I303_108076.

[Heme biosynthesis, plants and bacteria, glutamate => heme (module M00121, partly present)]
(1) L-Glutamate <=> L-Glutamyl-tRNA(Glu). tRNA(Glu) + L-Glutamate + ATP <=> L-Glutamyl-tRNA(Glu) + Diphosphate + AMP (R05578, EC 6.1.1.17). Catalysed by glutamyl-tRNA synthetase: I303_100768 (28964469), I303_106509 (28971932).
(2) L-Glutamyl-tRNA(Glu) <=> (S)-4-Amino-5-oxopentanoate. Reaction R04109. No gene is listed for this step.
(3) (S)-4-Amino-5-oxopentanoate <=> 5-Aminolevulinate. 5-Aminolevulinate <=> (S)-4-Amino-5-oxopentanoate (R02272, EC 5.4.3.8). Catalysed by glutamate-1-semialdehyde 2,1-aminomutase: I303_106380 (28972062).
(4) 5-Aminolevulinate <=> Porphobilinogen. Reaction R00036 (I303_104700), as in step 2 of module M00868.
(5) Porphobilinogen <=> Hydroxymethylbilane. Reaction R00084 (I303_101226), as in step 3 of module M00868.
(6) Hydroxymethylbilane <=> Uroporphyrinogen III. Reaction R03165 (I303_100364), as in step 4 of module M00868.
(7) Uroporphyrinogen III <=> Coproporphyrinogen III. Reaction R03197 (I303_104025), as in step 5 of module M00868.
(8) Coproporphyrinogen III <=> Protoporphyrinogen IX. Reaction R03220 (I303_108230), as in step 6 of module M00868.
(9) Protoporphyrinogen IX <=> Protoporphyrin. Reaction R03222 (I303_107432), as in step 7 of module M00868.
(10) Protoporphyrin <=> Heme. Reaction R00310 (I303_106471), as in step 8 of module M00868.

[Photorespiration (module M00532, partly present)]
(1) D-Ribulose 1,5-bisphosphate <=> 2-Phosphoglycolate + 3-Phospho-D-glycerate. Reaction R03140. No gene is listed for this step.
(2) 2-Phosphoglycolate <=> Glycolate. Reaction R01334. No gene is listed for this step.
(3) Glycolate + Oxygen <=> Glyoxylate + Hydrogen peroxide (R00475, EC 1.1.3.15). Catalysed by (S)-2-hydroxy-acid oxidase: I303_108691 (28970683), I303_106367 (28972075), I303_106875 (28972184).
(4) Hydrogen peroxide => Oxygen. 2 Hydrogen peroxide <=> Oxygen + 2 H2O (R00009, EC 1.11.1.6). Catalysed by catalase: I303_102653 (28966366), I303_103337 (28967059).
(5) From the product of step 3: Glyoxylate + L-Glutamate <=> 2-Oxoglutarate + Glycine. Glycine + 2-Oxoglutarate <=> Glyoxylate + L-Glutamate (R00372, EC 2.6.1.44). Catalysed by alanine-glyoxylate transaminase / serine-glyoxylate transaminase / serine-pyruvate transaminase: I303_104774 (28967944).
* Alternative to step 5: Glyoxylate <=> Glycine. L-Alanine + Glyoxylate <=> Pyruvate + Glycine (R00369, EC 2.6.1.44). Catalysed by alanine-glyoxylate transaminase / serine-glyoxylate transaminase / serine-pyruvate transaminase: I303_104774.
(6) Glycine <=> L-Serine. Reaction R00945 (I303_101826), as in step 1 of module M00141.
(7) L-Serine + Glyoxylate <=> Hydroxypyruvate + Glycine (R00588, EC 2.6.1.45). Catalysed by alanine-glyoxylate transaminase / serine-glyoxylate transaminase / serine-pyruvate transaminase: I303_104774.
